Shewanella_amazonensis_SB2B_SEED_model (yw595/SEED): TCA Cycle
Organism: Shewanella amazonensis SB2B
14 reactions and 13 genes.

1. (S)-malate:NAD+ oxidoreductase (rxn00248), EC 1.1.1.299, 1.1.1.37
   NAD + L-Malate <-> NADH + Oxaloacetate + H+  (cytosol)
   Genes: peg.627

2. Citrate oxaloacetate-lyase ((pro-3S)-CH2COO- -> acetyl-CoA) (rxn00256), EC 2.3.3.3
   H2O + Acetyl-CoA + Oxaloacetate -> CoA + H+ + Citrate  (cytosol)
   Genes: peg.1340

3. citrate hydro-lyase (rxn00973), EC 4.2.1.3
   Citrate <-> Isocitrate  (cytosol)
   Genes: peg.362

4. Isocitrate:NADP+ oxidoreductase (decarboxylating) (rxn01387), EC 1.1.1.42
   NADP + Isocitrate <-> NADPH + H+ + Oxalosuccinate  (cytosol)
   Genes: peg.1933

5. Oxalosuccinate:NADP+ oxidoreductase (decarboxylating) (rxn00199), EC 1.1.1.42
   H+ + Oxalosuccinate -> CO2 + 2-Oxoglutarate  (cytosol)
   Genes: peg.1933

6. 2-Oxoglutarate:Thiamin diphosphate 2-oxidoreductase(decarboxylating (rxn00441), EC 1.2.4.2
   2-Oxoglutarate + TPP + H+ -> CO2 + 3-Carboxy-1-hydroxypropyl-ThPP  (cytosol)
   Genes: peg.1345

7. 3-Carboxy-1-hydroxypropyl-ThPP:lipoamde (rxn02376), EC 1.2.4.2
   Lipoamide + 3-Carboxy-1-hydroxypropyl-ThPP <-> TPP + S-Succinyldihydrolipoamide  (cytosol)
   Genes: peg.1345

8. succinyl-CoA:enzyme N6-(dihydrolipoyl)lysine S-succinyltransferase (rxn01872), EC 2.3.1.61
   Succinyl-CoA + Dihydrolipoamide <-> CoA + S-Succinyldihydrolipoamide  (cytosol)
   Genes: (peg.1346) or (peg.1926)

9. Isocitrate:NAD+ oxidoreductase (decarboxylating) (rxn00505), EC 1.1.1.41
   NAD + Isocitrate -> NADH + CO2 + 2-Oxoglutarate  (cytosol)
   Genes: peg.2269

10. isocitrate hydro-lyase (rxn01388), EC 4.2.1.3
   Isocitrate <-> H2O + cis-Aconitate  (cytosol)
   Genes: peg.362

11. citrate hydro-lyase (rxn00974), EC 4.2.1.3
   Citrate <-> H2O + cis-Aconitate  (cytosol)
   Genes: peg.362

12. (S)-Malate hydro-lyase (rxn00799), EC 4.2.1.2
   L-Malate <-> H2O + Fumarate  (cytosol)
   Genes: (peg.1595) or (peg.773)

13. Succinate:CoA ligase (ADP-forming) (rxn00285), EC 6.2.1.5
   ATP + CoA + Succinate <-> ADP + Phosphate + Succinyl-CoA  (cytosol)
   Genes: peg.1347 and peg.1348

14. Dihydrolipoamide:NAD+ oxidoreductase (rxn01241), EC 1.8.1.4
   NAD + Dihydrolipoamide <-> NADH + H+ + Lipoamide  (cytosol)
   Genes: peg.357

Genes: peg.1933, peg.362, peg.627, peg.2269, peg.1595, peg.773, peg.1340, peg.1347, peg.1348, peg.357, peg.1346, peg.1926, peg.1345